Base excision repair - Porphyrobacter sp. YT40
KEGG pathway pot03410
Organism: Porphyrobacter sp. YT40 (Prokaryotes > Bacteria > Alphaproteobacteria > Porphyrobacter)
Derived from the reference map by orthology, which does not show that the pathway is active here.
Class: Genetic Information Processing > Replication and repair

Genes
nth (E2E27_00030): endonuclease III [K10773; EC 3.2.2.-, 4.2.99.18]
E2E27_04015: uracil-DNA glycosylase [K03648; EC 3.2.2.27]
E2E27_09015: A/G-specific adenine glycosylase [K03575; EC 3.2.2.31]
mutM (E2E27_17660): bifunctional DNA-formamidopyrimidine glycosylase/DNA-(apurinic or apyrimidinic site) lyase [K10563; EC 3.2.2.23, 4.2.99.18]
E2E27_15635: DNA-3-methyladenine glycosylase 2 family protein [K01247; EC 3.2.2.21]
E2E27_10650: hypothetical protein [K21929; EC 3.2.2.27]
E2E27_12615: UdgX family uracil-DNA binding protein [K21929; EC 3.2.2.27]
E2E27_01850: exodeoxyribonuclease III [K01142; EC 3.1.11.2]
xth (E2E27_03135): exodeoxyribonuclease III [K01142; EC 3.1.11.2]
polA (E2E27_03720): DNA polymerase I [K02335; EC 2.7.7.7]
recJ (E2E27_12565): single-stranded-DNA-specific exonuclease RecJ [K07462; EC 3.1.-.-]
ligA (E2E27_10410): NAD-dependent DNA ligase LigA [K01972; EC 6.5.1.2]
